One subsystem of AGORA2 Ureaplasma parvum serovar 6 str ATCC 27818, a genome-scale metabolic model of Ureaplasma parvum serovar 6 str ATCC 27818, version 2.01: 89 reactions and 110 genes.

1. Demand for ATP, Cytosolic
   ATP + Water => ADP + proton + hydrogenphosphate  (cytosol)

2. DNA replication
   => DNA replication  (cytosol)
   Genes: (UPA6_RS00845 or WP_006688666.1) and UPA6_RS02070 and UPA6_RS01360 and UPA6_RS01575 and UPA6_RS01160 and UPA6_RS02265 and UPA6_RS00140 and UPA6_RS00185 and (UPA6_RS02065 or WP_006688488.1) and UPA6_RS03130 and unknown genes and UPA6_RS00485 and (WP_006688708.1 or UPA6_RS01235) and (WP_006688798.1 or UPA6_RS00175) and (UPA6_RS00575 or WP_006688755.1) and UPA6_RS02160 and UPA6_RS03035 and (WP_006688806.1 or UPA6_RS00170) and unknown genes and (WP_006689031.1 or UPA6_RS00650) and UPA6_RS01365

3. Protein biosynthesis
   => Protein biosynthesis  (cytosol)
   Genes: UPA6_RS00940 and UPA6_RS02655 and UPA6_RS02800 and UPA6_RS00270 and UPA6_RS00840 and UPA6_RS00570 and UPA6_RS02585 and (UPA6_RS00195 or WP_006688449.1) and UPA6_RS02695 and UPA6_RS00775 and UPA6_RS01930 and UPA6_RS02710 and UPA6_RS00890 and UPA6_RS00525 and UPA6_RS02715 and UPA6_RS00450 and UPA6_RS00580 and UPA6_RS01220 and (UPA6_RS01380 or WP_006688740.1) and UPA6_RS01960 and UPA6_RS02705 and UPA6_RS02815 and UPA6_RS03120 and UPA6_RS02845 and UPA6_RS02665 and UPA6_RS02620 and UPA6_RS02630 and UPA6_RS00880 and UPA6_RS02810 and UPA6_RS02675 and unknown gene and UPA6_RS02700 and UPA6_RS02625 and UPA6_RS00605 and UPA6_RS01405 and UPA6_RS02580 and UPA6_RS02880 and unknown genes and UPA6_RS02985 and UPA6_RS02130 and UPA6_RS00935 and UPA6_RS01605 and UPA6_RS02660 and UPA6_RS02250 and UPA6_RS00530 and UPA6_RS00855 and UPA6_RS02640 and UPA6_RS00885 and UPA6_RS02680 and UPA6_RS02575 and UPA6_RS00765 and UPA6_RS02635 and UPA6_RS02685 and UPA6_RS00850 and UPA6_RS02645 and UPA6_RS00055 and UPA6_RS00720 and UPA6_RS00905 and UPA6_RS02610 and UPA6_RS02670 and UPA6_RS02460 and UPA6_RS02420 and UPA6_RS02615 and UPA6_RS00990 and UPA6_RS00985 and UPA6_RS02455 and UPA6_RS02690 and UPA6_RS03150 and UPA6_RS02565 and UPA6_RS01410 and unknown gene and UPA6_RS02520 and UPA6_RS01940 and UPA6_RS00725 and UPA6_RS02415 and UPA6_RS02650

4. RNA transcription
   => RNA transcription  (cytosol)
   Genes: UPA6_RS02050 and UPA6_RS02570 and (WP_006688777.1 or UPA6_RS00585) and UPA6_RS02920 and UPA6_RS02925 and UPA6_RS02210 and unknown genes and UPA6_RS00770 and UPA6_RS02840

Boundary reactions, cytosol, leaves the system: 5-deoxyribose.

Boundary reactions, extracellular space, both ways: 2-Demethylmenaquinone 8; Acetate; Adenine; L-alanine; L-alanyl-L-aspartate; L-alanyl-L-glutamine; L-alanyl-L-glutamate; L-alanylglycine; L-alanyl-L-histidine; L-alanyl-L-leucine; L-alanyl-L-threonine; L-arginine; L-aspartate; calcium(2+); Cadmium; L-cysteinylglycine; Citrate; Chloride; Carbon dioxide; Co2+; Cu2+; 2-deoxyadenosine; Deoxycytidine; Gemcitabine; 2,2-Difluorodeoxyuridine; Fe2+; Fe3+; Ferrichrome; Folate; L-glutamate; Glycyl-L-asparagine; Glycyl-L-aspartate; Glycerol; Glycerol 3-phosphate; Gly-Cys; Glycyl-L-glutamine; Glycyl-L-glutamate; Glycylleucine; Glycyl-L-methionine; Glycylphenylalanine; Glycylproline; Glycyl-L-tyrosine; Guanosine; Reduced glutathione; proton; Water; Hg2+; L-histidine; L-isoleucine; potassium; L-leucine; L-lysine; L-methionine; L-methionyl-L-alanine; magnesium; Mn2+; Menaquinone 8; Nicotinate; Ammonium; Nitrite; O2; octadecanoate (n-C18:0); Lead; L-phenylalanine; Protoheme; hydrogenphosphate; (R)-Pantothenate; L-proline; Putrescine; Ubiquinone-8; Riboflavin; Siroheme; sulfate; Spermidine; Thiamin; Thiamin monophosphate; L-threonine; Thymidine; L-tryptophan; L-tyrosine; Urea; L-valine; Zinc.

Boundary reactions, cytosol, both ways: Produced biomass.

Subsystem: Exchange/demand reaction